Cardiolipin Biosynthesis CL(8:0/i-13:0/16:0/21:0) (SMP0377902)

Organism: Homo sapiens
Category: Metabolite Pathway / Metabolic

Summary:
Cardiolipin (CL) is an important component of the inner mitochondrial membrane where it constitutes about 20% of the total lipid composition. It is essential for the optimal function of numerous enzymes that are involved in mitochondrial energy metabolism (Wikipedia). Cardiolipin biosynthesis occurs mainly in the mitochondria, but there also exists an alternative synthesis route for CDP-diacylglycerol that takes place in the endoplasmic reticulum. This second route may supplement this pathway. All membrane-localized enzymes are coloured dark green in the image. First, dihydroxyacetone phosphate (or glycerone phosphate) from glycolysis is used by the cytosolic enzyme glycerol-3-phosphate dehydrogenase [NAD(+)] to synthesize sn-glycerol 3-phosphate. Second, the mitochondrial outer membrane enzyme glycerol-3-phosphate acyltransferase esterifies an acyl-group to the sn-1 position of sn-glycerol 3-phosphate to form 1-acyl-sn-glycerol 3-phosphate (lysophosphatidic acid or LPA). Third, the enzyme 1-acyl-sn-glycerol-3-phosphate acyltransferase converts LPA into phosphatidic acid (PA or 1,2-diacyl-sn-glycerol 3-phosphate) by esterifying an acyl-group to the sn-2 position of the glycerol backbone. PA is then transferred to the inner mitochondrial membrane to continue cardiolipin synthesis. Fourth, magnesium-dependent phosphatidate cytidylyltransferase catalyzes the conversion of PA into CDP-diacylglycerol. Fifth, CDP-diacylglycerol--glycerol-3-phosphate 3-phosphatidyltransferase synthesizes phosphatidylglycerophosphate (PGP). Sixth, phosphatidylglycerophosphatase and protein-tyrosine phosphatase dephosphorylates PGP to form phosphatidylglycerol (PG). Last, cardiolipin synthase catalyzes the synthesis of cardiolipin by transferring a phosphatidyl group from a second CDP-diacylglycerol to PG. It requires a divalent metal cation cofactor.

Reactions among these elements:
1. Dihydroxyacetone phosphate + NADH => Glycerol 3-phosphate + NAD; catalyst: Glycerol-3-phosphate dehydrogenase [NAD(+)], cytoplasmic (GPD1)
2. Octanoyl-CoA + Glycerol 3-phosphate => Coenzyme A + LysoPA(8:0/0:0); catalyst: Glycerol-3-phosphate acyltransferase (GPAM)
3. LysoPA(8:0/0:0) + Isotridecanoyl-CoA => Coenzyme A + PA(8:0/i-13:0); catalyst: 1-Acyl-sn-glycerol-3-phosphate acyltransferase epsilon

Proteins:
Glycerol-3-phosphate dehydrogenase [NAD(+)], cytoplasmic (GPD1, P21695); 1-Acyl-sn-glycerol-3-phosphate acyltransferase epsilon (AGPAT5, Q9NUQ2); Phosphatidate cytidylyltransferase 2 (CDS2, O95674); CDP-diacylglycerol--glycerol-3-phosphate 3-phosphatidyltransferase, mitochondrial (PGS1, Q32NB8); Phosphatidylglycerophosphatase and protein-tyrosine phosphatase 1 (PTPMT1, Q8WUK0); Cardiolipin synthase (CRLS1, Q9UJA2); Glycerol-3-phosphate acyltransferase

Genes in the diagram:
GPAM

Metabolites:
Coenzyme A; Cytidine monophosphate; Cytidine triphosphate; Dihydroxyacetone phosphate; Glycerol 3-phosphate; Hydrogen Ion; Isotridecanoyl-CoA; LysoPA(8:0/0:0); NAD; NADH; Octanoyl-CoA; PA(8:0/i-13:0); PG(16:0/16:0); Phosphate; Pyrophosphate; Water

References:
PMID 16678169, PMID 21173190, PMID 22409430, PMID 16460752, PMID 24549054, PMID 7772607, PMID 14702039, PMID 17974005